Alanine and aspartate metabolism in Corynebacterium amycolatum SK46
Subsystem of AGORA 1.03 Corynebacterium amycolatum SK46, a genome-scale metabolic model of Corynebacterium amycolatum SK46. It holds 9 reactions and 9 genes.

1. Alanine Racemase (ALAR), EC 5.1.1.1
   L-alanine ⇌ D-alanine  (cytosol)
   Genes: 553204.6.peg.499

2. D-alanine--D-alanine ligase (EC 6.3.2.4) (ALAALA)
   2 D-alanine + ATP → ADP + D-Alanyl-D-alanine + proton + hydrogenphosphate  (cytosol)
   Genes: unknown gene

3. N-Acetyl-L-Aspartate Amidohydrolase (NACASPAH), EC 3.5.1.14, 3.5.1.15
   N-acetyl-L-aspartate(2-) + Water → acetate + L-aspartate(1-)  (cytosol)
   Genes: g.2252.peg.559

4. Argininosuccinate Synthase (ARGSS), EC 6.3.4.5
   L-aspartate(1-) + ATP + L-citrulline → AMP + N(omega)-(L-Arginino)succinate + proton + Diphosphate  (cytosol)
   Genes: 553204.6.peg.1938

5. Argininosuccinate Lyase (ARGSL), EC 4.3.2.1
   N(omega)-(L-Arginino)succinate ⇌ L-argininium(1+) + Fumarate  (cytosol)
   Genes: 553204.6.peg.1937

6. Asparagine Synthase (Glutamine-Hydrolysing) (ASNS1), EC 6.3.5.4
   L-aspartate(1-) + ATP + L-glutamine + Water → AMP + L-asparagine + L-glutamate(1-) + proton + Diphosphate  (cytosol)
   Genes: 553204.6.peg.2126

7. L-Asparagine Amidohydrolase / Cyanoamino Acid Metabolism / Nitrogen Metabolism Ec:3.5.1.1 Ec:3.5.1.38 (r0127)
   L-asparagine + Water → L-aspartate(1-) + Ammonium  (cytosol)
   Genes: 553204.6.peg.884

8. L-aspartase (ASPT), EC 4.3.1.1
   L-aspartate(1-) → Fumarate + Ammonium  (cytosol)
   Genes: 553204.6.peg.2132

9. Aspartate Transaminase (ASPTA), EC 2.6.1.1
   2-Oxoglutarate + L-aspartate(1-) ⇌ L-glutamate(1-) + Oxaloacetate  (cytosol)
   Genes: 553204.6.peg.1962 or 553204.6.peg.807